A KEGG organism pathway
Organism: Halomonas sp. A40-4 (Prokaryotes > Bacteria > other Gammaproteobacteria > Halomonas)
Derived from the reference map by orthology, which does not show that the pathway is active here.
Only part of this genome's gene assignments is listed here.

[Reactions]
* Salicylate => Catechol. Salicylate + Oxygen + NADH + H+ <=> Catechol + CO2 + NAD+ + H2O (R00818, EC 1.14.13.1). Catalysed by salicylate hydroxylase: salA (IT895_18315).
* 3-Methylsalicylate => 2,3-Dihydroxytoluene. 3-Methylsalicylate + Oxygen + NADH + H+ <=> 2,3-Dihydroxytoluene + NAD+ + CO2 + H2O (R06915, EC 1.14.13.1). Catalysed by salicylate hydroxylase: salA.
* 1-Hydroxymethylnaphthalene => 1-Naphthaldehyde. 1-Hydroxymethylnaphthalene + NAD+ <=> 1-Naphthaldehyde + NADH + H+ (R06917, EC 1.1.1.1). Catalysed by S-(hydroxymethyl)glutathione dehydrogenase / alcohol dehydrogenase: IT895_14430; alcohol dehydrogenase, propanol-preferring: adhP (IT895_14955).
* (2-Naphthyl)methanol => 2-Naphthaldehyde. (2-Naphthyl)methanol + NAD+ <=> 2-Naphthaldehyde + NADH + H+ (R06927, EC 1.1.1.1). Catalysed by S-(hydroxymethyl)glutathione dehydrogenase / alcohol dehydrogenase: IT895_14430; alcohol dehydrogenase, propanol-preferring: adhP.
* 4-Hydroxymethylsalicylate => 4-Hydroxymethylcatechol. 4-Hydroxymethylsalicylate + Oxygen + NADH + H+ <=> 4-Hydroxymethylcatechol + NAD+ + H2O + CO2 (R06936, EC 1.14.13.1). Catalysed by salicylate hydroxylase: salA.
* 4-Methylsalicylate => 4-Methylcatechol. 4-Methylsalicylate + Oxygen + NADH + H+ <=> 4-Methylcatechol + NAD+ + H2O + CO2 (R06939, EC 1.14.13.1). Catalysed by salicylate hydroxylase: salA.

Name of this pathway: Naphthalene degradation - Halomonas sp. A40-4
KEGG pathway hspe00626
Class: Metabolism > Xenobiotics biodegradation and metabolism
